Glycine, serine and threonine metabolism in Zea mays (part 6 of 6)
Subsystem of v1 (niazchebuet/mazie_CH), a genome-scale metabolic model of Zea mays. It holds 106 reactions and 148 genes.
The model file names no subsystems; reactions are grouped by the subsystem or pathway that their identifiers have in BiGG, VMH, KEGG or MetaCyc, so a group may be only a fragment of its pathway.

(continued) LOC103639250 [GRMZM2G308351] or LOC100273624 [GRMZM2G152258] or LOC100282854 [GRMZM2G109743] or LOC100273624 [GRMZM2G152258] or LOC100384630 [GRMZM2G053958] or LOC100273624 [GRMZM2G152258] or LOC100381485 [GRMZM2G147191] or LOC100273624 [GRMZM2G152258] or LOC103633384 [GRMZM2G076981] or LOC100273624 [GRMZM2G152258] or LOC100216664 [GRMZM2G006119] or LOC100273624 [GRMZM2G152258] or LOC100280106 [GRMZM2G025885] or LOC100273624 [GRMZM2G152258] or LOC103629782 [GRMZM2G018037] or LOC100273624 [GRMZM2G152258] or LOC100273876 [GRMZM2G041694] or LOC100273624 [GRMZM2G152258] or LOC100282128 [sca1] or LOC100273624 [GRMZM2G152258] or LOC100284029 [gpm720] or LOC100273624 [GRMZM2G152258] or LOC100274506 [GRMZM2G043602] or LOC100273624 [GRMZM2G152258] or LOC100277072 [GRMZM2G128146] or LOC100273624 [GRMZM2G152258] or gl8 or LOC100273624 [GRMZM2G152258] or LOC542459 [fdh1] or LOC100273624 [GRMZM2G152258] or LOC542364 [adh2] or LOC100273624 [GRMZM2G152258] or LOC100382854 [GRMZM2G047800] or LOC100273624 [GRMZM2G152258] or LOC103653730 [GRMZM2G087323] or LOC100273624 [GRMZM2G152258] or LOC100272578 [GRMZM2G149272] or LOC100273624 [GRMZM2G152258] or GRMZM2G005107 or LOC100273624 [GRMZM2G152258] or LOC100191925 [GRMZM2G065171] or LOC100273624 [GRMZM2G152258] or LOC100286255 [GRMZM2G108338] or LOC100273624 [GRMZM2G152258] or LOC103646607 [GRMZM2G351023] or LOC100273624 [GRMZM2G152258] or LOC103646611 [GRMZM2G069523] or LOC100273624 [GRMZM2G152258] or LOC100282413 [GRMZM2G003692] or LOC100273624 [GRMZM2G152258] or LOC103648195 [GRMZM2G308463] or LOC100273624 [GRMZM2G152258] or LOC103648197 [GRMZM2G066840] or LOC100273624 [GRMZM2G152258] or LOC100273217 [GRMZM2G154007] or LOC100273624 [GRMZM2G152258] or LOC100193894 [GRMZM2G397055] or LOC100273624 [GRMZM2G152258] or LOC100282692 [GRMZM2G141799] or LOC100273624 [GRMZM2G152258] or ts2 or LOC100273624 [GRMZM2G152258] or LOC100192507 [GRMZM2G464885] or LOC100273624 [GRMZM2G152258] or LOC100272357 [GRMZM2G152981] or LOC100273624 [GRMZM2G152258] or LOC100383565 [GRMZM2G152975] or LOC100273624 [GRMZM2G152258] or LOC100286139 [GRMZM2G115442] or LOC100273624 [GRMZM2G152258] or LOC542363 [adh1] or LOC100273624 [GRMZM2G152258] or LOC103644286 [GRMZM2G156739] or GRMZM2G358051 or LOC100383092 [GRMZM2G135277] or GRMZM2G358051 or GRMZM2G118183 or GRMZM2G358051 or GRMZM2G416110 or GRMZM2G358051 or LOC100273168 [GRMZM2G099696] or GRMZM2G358051 or LOC103504713 [GRMZM2G025243] or GRMZM2G358051 or GRMZM2G059361 or GRMZM2G358051 or LOC100272980 [GRMZM5G853065] or GRMZM2G358051 or LOC100272980 [GRMZM2G141256] or GRMZM2G358051 or LOC100272665 [GRMZM2G128577] or GRMZM2G358051 or LOC103639250 [GRMZM2G308351] or GRMZM2G358051 or LOC100282854 [GRMZM2G109743] or GRMZM2G358051 or LOC100384630 [GRMZM2G053958] or GRMZM2G358051 or LOC100381485 [GRMZM2G147191] or GRMZM2G358051 or LOC103633384 [GRMZM2G076981] or GRMZM2G358051 or LOC100216664 [GRMZM2G006119] or GRMZM2G358051 or LOC100280106 [GRMZM2G025885] or GRMZM2G358051 or LOC103629782 [GRMZM2G018037] or GRMZM2G358051 or LOC100273876 [GRMZM2G041694] or GRMZM2G358051 or LOC100282128 [sca1] or GRMZM2G358051 or LOC100284029 [gpm720] or GRMZM2G358051 or LOC100274506 [GRMZM2G043602] or GRMZM2G358051 or LOC100277072 [GRMZM2G128146] or GRMZM2G358051 or gl8 or GRMZM2G358051 or LOC542459 [fdh1] or GRMZM2G358051 or LOC542364 [adh2] or GRMZM2G358051 or LOC100382854 [GRMZM2G047800] or GRMZM2G358051 or LOC103653730 [GRMZM2G087323] or GRMZM2G358051 or LOC100272578 [GRMZM2G149272] or GRMZM2G358051 or GRMZM2G005107 or GRMZM2G358051 or LOC100191925 [GRMZM2G065171] or GRMZM2G358051 or LOC100286255 [GRMZM2G108338] or GRMZM2G358051 or LOC103646607 [GRMZM2G351023] or GRMZM2G358051 or LOC103646611 [GRMZM2G069523] or GRMZM2G358051 or LOC100282413 [GRMZM2G003692] or GRMZM2G358051 or LOC103648195 [GRMZM2G308463] or GRMZM2G358051 or LOC103648197 [GRMZM2G066840] or GRMZM2G358051 or LOC100273217 [GRMZM2G154007] or GRMZM2G358051 or LOC100193894 [GRMZM2G397055] or GRMZM2G358051 or LOC100282692 [GRMZM2G141799] or GRMZM2G358051 or ts2 or GRMZM2G358051 or LOC100192507 [GRMZM2G464885] or GRMZM2G358051 or LOC100272357 [GRMZM2G152981] or GRMZM2G358051 or LOC100383565 [GRMZM2G152975] or GRMZM2G358051 or LOC100286139 [GRMZM2G115442] or GRMZM2G358051 or LOC542363 [adh1] or GRMZM2G358051 or LOC103644286 [GRMZM2G156739] or LOC100383092 [GRMZM2G135277] or GRMZM2G118183 or LOC100383092 [GRMZM2G135277] or GRMZM2G416110 or LOC100383092 [GRMZM2G135277] or LOC100273168 [GRMZM2G099696] or LOC100383092 [GRMZM2G135277] or LOC103504713 [GRMZM2G025243] or LOC100383092 [GRMZM2G135277] or GRMZM2G059361 or LOC100383092 [GRMZM2G135277] or LOC100272980 [GRMZM5G853065] or LOC100383092 [GRMZM2G135277] or LOC100272980 [GRMZM2G141256] or LOC100383092 [GRMZM2G135277] or LOC100272665 [GRMZM2G128577] or LOC100383092 [GRMZM2G135277] or LOC103639250 [GRMZM2G308351] or LOC100383092 [GRMZM2G135277] or LOC100282854 [GRMZM2G109743] or LOC100383092 [GRMZM2G135277] or LOC100384630 [GRMZM2G053958] or LOC100383092 [GRMZM2G135277] or LOC100381485 [GRMZM2G147191] or LOC100383092 [GRMZM2G135277] or LOC103633384 [GRMZM2G076981] or LOC100383092 [GRMZM2G135277] or LOC100216664 [GRMZM2G006119] or LOC100383092 [GRMZM2G135277] or LOC100280106 [GRMZM2G025885] or LOC100383092 [GRMZM2G135277] or LOC103629782 [GRMZM2G018037] or LOC100383092 [GRMZM2G135277] or LOC100273876 [GRMZM2G041694] or LOC100383092 [GRMZM2G135277] or LOC100282128 [sca1] or LOC100383092 [GRMZM2G135277] or LOC100284029 [gpm720] or LOC100383092 [GRMZM2G135277] or LOC100274506 [GRMZM2G043602] or LOC100383092 [GRMZM2G135277] or LOC100277072 [GRMZM2G128146] or LOC100383092 [GRMZM2G135277] or gl8 or LOC100383092 [GRMZM2G135277] or LOC542459 [fdh1] or LOC100383092 [GRMZM2G135277] or LOC542364 [adh2] or LOC100383092 [GRMZM2G135277] or LOC100382854 [GRMZM2G047800] or LOC100383092 [GRMZM2G135277] or LOC103653730 [GRMZM2G087323] or LOC100383092 [GRMZM2G135277] or LOC100272578 [GRMZM2G149272] or LOC100383092 [GRMZM2G135277] or GRMZM2G005107 or LOC100383092 [GRMZM2G135277] or LOC100191925 [GRMZM2G065171] or LOC100383092 [GRMZM2G135277] or LOC100286255 [GRMZM2G108338] or LOC100383092 [GRMZM2G135277] or LOC103646607 [GRMZM2G351023] or LOC100383092 [GRMZM2G135277] or LOC103646611 [GRMZM2G069523] or LOC100383092 [GRMZM2G135277] or LOC100282413 [GRMZM2G003692] or LOC100383092 [GRMZM2G135277] or LOC103648195 [GRMZM2G308463] or LOC100383092 [GRMZM2G135277] or LOC103648197 [GRMZM2G066840] or LOC100383092 [GRMZM2G135277] or LOC100273217 [GRMZM2G154007] or LOC100383092 [GRMZM2G135277] or LOC100193894 [GRMZM2G397055] or LOC100383092 [GRMZM2G135277] or LOC100282692 [GRMZM2G141799] or LOC100383092 [GRMZM2G135277] or ts2 or LOC100383092 [GRMZM2G135277] or LOC100192507 [GRMZM2G464885] or LOC100383092 [GRMZM2G135277] or LOC100272357 [GRMZM2G152981] or LOC100383092 [GRMZM2G135277] or LOC100383565 [GRMZM2G152975] or LOC100383092 [GRMZM2G135277] or LOC100286139 [GRMZM2G115442] or LOC100383092 [GRMZM2G135277] or LOC542363 [adh1] or LOC100383092 [GRMZM2G135277] or LOC103644286 [GRMZM2G156739] or GRMZM2G118183 or GRMZM2G416110 or GRMZM2G118183 or LOC100273168 [GRMZM2G099696] or GRMZM2G118183 or LOC103504713 [GRMZM2G025243] or GRMZM2G118183 or GRMZM2G059361 or GRMZM2G118183 or LOC100272980 [GRMZM5G853065] or GRMZM2G118183 or LOC100272980 [GRMZM2G141256] or GRMZM2G118183 or LOC100272665 [GRMZM2G128577] or GRMZM2G118183 or LOC103639250 [GRMZM2G308351] or GRMZM2G118183 or LOC100282854 [GRMZM2G109743] or GRMZM2G118183 or LOC100384630 [GRMZM2G053958] or GRMZM2G118183 or LOC100381485 [GRMZM2G147191] or GRMZM2G118183 or LOC103633384 [GRMZM2G076981] or GRMZM2G118183 or LOC100216664 [GRMZM2G006119] or GRMZM2G118183 or LOC100280106 [GRMZM2G025885] or GRMZM2G118183 or LOC103629782 [GRMZM2G018037] or GRMZM2G118183 or LOC100273876 [GRMZM2G041694] or GRMZM2G118183 or LOC100282128 [sca1] or GRMZM2G118183 or LOC100284029 [gpm720] or GRMZM2G118183 or LOC100274506 [GRMZM2G043602] or GRMZM2G118183 or LOC100277072 [GRMZM2G128146] or GRMZM2G118183 or gl8 or GRMZM2G118183 or LOC542459 [fdh1] or GRMZM2G118183 or LOC542364 [adh2] or GRMZM2G118183 or LOC100382854 [GRMZM2G047800] or GRMZM2G118183 or LOC103653730 [GRMZM2G087323] or GRMZM2G118183 or LOC100272578 [GRMZM2G149272] or GRMZM2G118183 or GRMZM2G005107 or GRMZM2G118183 or LOC100191925 [GRMZM2G065171] or GRMZM2G118183 or LOC100286255 [GRMZM2G108338] or GRMZM2G118183 or LOC103646607 [GRMZM2G351023] or GRMZM2G118183 or LOC103646611 [GRMZM2G069523] or GRMZM2G118183 or LOC100282413 [GRMZM2G003692] or GRMZM2G118183 or LOC103648195 [GRMZM2G308463] or GRMZM2G118183 or LOC103648197 [GRMZM2G066840] or GRMZM2G118183 or LOC100273217 [GRMZM2G154007] or GRMZM2G118183 or LOC100193894 [GRMZM2G397055] or GRMZM2G118183 or LOC100282692 [GRMZM2G141799] or GRMZM2G118183 or ts2 or GRMZM2G118183 or LOC100192507 [GRMZM2G464885] or GRMZM2G118183 or LOC100272357 [GRMZM2G152981] or GRMZM2G118183 or LOC100383565 [GRMZM2G152975] or GRMZM2G118183 or LOC100286139 [GRMZM2G115442] or GRMZM2G118183 or LOC542363 [adh1] or GRMZM2G118183 or LOC103644286 [GRMZM2G156739] or GRMZM2G416110 or LOC100273168 [GRMZM2G099696] or GRMZM2G416110 or LOC103504713 [GRMZM2G025243] or GRMZM2G416110 or GRMZM2G059361 or GRMZM2G416110 or LOC100272980 [GRMZM5G853065] or GRMZM2G416110 or LOC100272980 [GRMZM2G141256] or GRMZM2G416110 or LOC100272665 [GRMZM2G128577] or GRMZM2G416110 or LOC103639250 [GRMZM2G308351] or GRMZM2G416110 or LOC100282854 [GRMZM2G109743] or GRMZM2G416110 or LOC100384630 [GRMZM2G053958] or GRMZM2G416110 or LOC100381485 [GRMZM2G147191] or GRMZM2G416110 or LOC103633384 [GRMZM2G076981] or GRMZM2G416110 or LOC100216664 [GRMZM2G006119] or GRMZM2G416110 or LOC100280106 [GRMZM2G025885] or GRMZM2G416110 or LOC103629782 [GRMZM2G018037] or GRMZM2G416110 or LOC100273876 [GRMZM2G041694] or GRMZM2G416110 or LOC100282128 [sca1] or GRMZM2G416110 or LOC100284029 [gpm720] or GRMZM2G416110 or LOC100274506 [GRMZM2G043602] or GRMZM2G416110 or LOC100277072 [GRMZM2G128146] or GRMZM2G416110 or gl8 or GRMZM2G416110 or LOC542459 [fdh1] or GRMZM2G416110 or LOC542364 [adh2] or GRMZM2G416110 or LOC100382854 [GRMZM2G047800] or GRMZM2G416110 or LOC103653730 [GRMZM2G087323] or GRMZM2G416110 or LOC100272578 [GRMZM2G149272] or GRMZM2G416110 or GRMZM2G005107 or GRMZM2G416110 or LOC100191925 [GRMZM2G065171] or GRMZM2G416110 or LOC100286255 [GRMZM2G108338] or GRMZM2G416110 or LOC103646607 [GRMZM2G351023] or GRMZM2G416110 or LOC103646611 [GRMZM2G069523] or GRMZM2G416110 or LOC100282413 [GRMZM2G003692] or GRMZM2G416110 or LOC103648195 [GRMZM2G308463] or GRMZM2G416110 or LOC103648197 [GRMZM2G066840] or GRMZM2G416110 or LOC100273217 [GRMZM2G154007] or GRMZM2G416110 or LOC100193894 [GRMZM2G397055] or GRMZM2G416110 or LOC100282692 [GRMZM2G141799] or GRMZM2G416110 or ts2 or GRMZM2G416110 or LOC100192507 [GRMZM2G464885] or GRMZM2G416110 or LOC100272357 [GRMZM2G152981] or GRMZM2G416110 or LOC100383565 [GRMZM2G152975] or GRMZM2G416110 or LOC100286139 [GRMZM2G115442] or GRMZM2G416110 or LOC542363 [adh1] or GRMZM2G416110 or LOC103644286 [GRMZM2G156739] or LOC100273168 [GRMZM2G099696] or LOC103504713 [GRMZM2G025243] or LOC100273168 [GRMZM2G099696] or GRMZM2G059361 or LOC100273168 [GRMZM2G099696] or LOC100272980 [GRMZM5G853065] or LOC100273168 [GRMZM2G099696] or LOC100272980 [GRMZM2G141256] or LOC100273168 [GRMZM2G099696] or LOC100272665 [GRMZM2G128577] or LOC100273168 [GRMZM2G099696] or LOC103639250 [GRMZM2G308351] or LOC100273168 [GRMZM2G099696] or LOC100282854 [GRMZM2G109743] or LOC100273168 [GRMZM2G099696] or LOC100384630 [GRMZM2G053958] or LOC100273168 [GRMZM2G099696] or LOC100381485 [GRMZM2G147191] or LOC100273168 [GRMZM2G099696] or LOC103633384 [GRMZM2G076981] or LOC100273168 [GRMZM2G099696] or LOC100216664 [GRMZM2G006119] or LOC100273168 [GRMZM2G099696] or LOC100280106 [GRMZM2G025885] or LOC100273168 [GRMZM2G099696] or LOC103629782 [GRMZM2G018037] or LOC100273168 [GRMZM2G099696] or LOC100273876 [GRMZM2G041694] or LOC100273168 [GRMZM2G099696] or LOC100282128 [sca1] or LOC100273168 [GRMZM2G099696] or LOC100284029 [gpm720] or LOC100273168 [GRMZM2G099696] or LOC100274506 [GRMZM2G043602] or LOC100273168 [GRMZM2G099696] or LOC100277072 [GRMZM2G128146] or LOC100273168 [GRMZM2G099696] or gl8 or LOC100273168 [GRMZM2G099696] or LOC542459 [fdh1] or LOC100273168 [GRMZM2G099696] or LOC542364 [adh2] or LOC100273168 [GRMZM2G099696] or LOC100382854 [GRMZM2G047800] or LOC100273168 [GRMZM2G099696] or LOC103653730 [GRMZM2G087323] or LOC100273168 [GRMZM2G099696] or LOC100272578 [GRMZM2G149272] or LOC100273168 [GRMZM2G099696] or GRMZM2G005107 or LOC100273168 [GRMZM2G099696] or LOC100191925 [GRMZM2G065171] or LOC100273168 [GRMZM2G099696] or LOC100286255 [GRMZM2G108338] or LOC100273168 [GRMZM2G099696] or LOC103646607 [GRMZM2G351023] or LOC100273168 [GRMZM2G099696] or LOC103646611 [GRMZM2G069523] or LOC100273168 [GRMZM2G099696] or LOC100282413 [GRMZM2G003692] or LOC100273168 [GRMZM2G099696] or LOC103648195 [GRMZM2G308463] or LOC100273168 [GRMZM2G099696] or LOC103648197 [GRMZM2G066840] or LOC100273168 [GRMZM2G099696] or LOC100273217 [GRMZM2G154007] or LOC100273168 [GRMZM2G099696] or LOC100193894 [GRMZM2G397055] or LOC100273168 [GRMZM2G099696] or LOC100282692 [GRMZM2G141799] or LOC100273168 [GRMZM2G099696] or ts2 or LOC100273168 [GRMZM2G099696] or LOC100192507 [GRMZM2G464885] or LOC100273168 [GRMZM2G099696] or LOC100272357 [GRMZM2G152981] or LOC100273168 [GRMZM2G099696] or LOC100383565 [GRMZM2G152975] or LOC100273168 [GRMZM2G099696] or LOC100286139 [GRMZM2G115442] or LOC100273168 [GRMZM2G099696] or LOC542363 [adh1] or LOC100273168 [GRMZM2G099696] or LOC103644286 [GRMZM2G156739] or LOC103504713 [GRMZM2G025243] or GRMZM2G059361 or LOC103504713 [GRMZM2G025243] or LOC100272980 [GRMZM5G853065] or LOC103504713 [GRMZM2G025243] or LOC100272980 [GRMZM2G141256] or LOC103504713 [GRMZM2G025243] or LOC100272665 [GRMZM2G128577] or LOC103504713 [GRMZM2G025243] or LOC103639250 [GRMZM2G308351] or LOC103504713 [GRMZM2G025243] or LOC100282854 [GRMZM2G109743] or LOC103504713 [GRMZM2G025243] or LOC100384630 [GRMZM2G053958] or LOC103504713 [GRMZM2G025243] or LOC100381485 [GRMZM2G147191] or LOC103504713 [GRMZM2G025243] or LOC103633384 [GRMZM2G076981] or LOC103504713 [GRMZM2G025243] or LOC100216664 [GRMZM2G006119] or LOC103504713 [GRMZM2G025243] or LOC100280106 [GRMZM2G025885] or LOC103504713 [GRMZM2G025243] or LOC103629782 [GRMZM2G018037] or LOC103504713 [GRMZM2G025243] or LOC100273876 [GRMZM2G041694] or LOC103504713 [GRMZM2G025243] or LOC100282128 [sca1] or LOC103504713 [GRMZM2G025243] or LOC100284029 [gpm720] or LOC103504713 [GRMZM2G025243] or LOC100274506 [GRMZM2G043602] or LOC103504713 [GRMZM2G025243] or LOC100277072 [GRMZM2G128146] or LOC103504713 [GRMZM2G025243] or gl8 or LOC103504713 [GRMZM2G025243] or LOC542459 [fdh1] or LOC103504713 [GRMZM2G025243] or LOC542364 [adh2] or LOC103504713 [GRMZM2G025243] or LOC100382854 [GRMZM2G047800] or LOC103504713 [GRMZM2G025243] or LOC103653730 [GRMZM2G087323] or LOC103504713 [GRMZM2G025243] or LOC100272578 [GRMZM2G149272] or LOC103504713 [GRMZM2G025243] or GRMZM2G005107 or LOC103504713 [GRMZM2G025243] or LOC100191925 [GRMZM2G065171] or LOC103504713 [GRMZM2G025243] or LOC100286255 [GRMZM2G108338] or LOC103504713 [GRMZM2G025243] or LOC103646607 [GRMZM2G351023] or LOC103504713 [GRMZM2G025243] or LOC103646611 [GRMZM2G069523] or LOC103504713 [GRMZM2G025243] or LOC100282413 [GRMZM2G003692] or LOC103504713 [GRMZM2G025243] or LOC103648195 [GRMZM2G308463] or LOC103504713 [GRMZM2G025243] or LOC103648197 [GRMZM2G066840] or LOC103504713 [GRMZM2G025243] or LOC100273217 [GRMZM2G154007] or LOC103504713 [GRMZM2G025243] or LOC100193894 [GRMZM2G397055] or LOC103504713 [GRMZM2G025243] or LOC100282692 [GRMZM2G141799] or LOC103504713 [GRMZM2G025243] or ts2 or LOC103504713 [GRMZM2G025243] or LOC100192507 [GRMZM2G464885] or LOC103504713 [GRMZM2G025243] or LOC100272357 [GRMZM2G152981] or LOC103504713 [GRMZM2G025243] or LOC100383565 [GRMZM2G152975] or LOC103504713 [GRMZM2G025243] or LOC100286139 [GRMZM2G115442] or LOC103504713 [GRMZM2G025243] or LOC542363 [adh1] or LOC103504713 [GRMZM2G025243] or LOC103644286 [GRMZM2G156739] or GRMZM2G059361 or LOC100272980 [GRMZM5G853065] or GRMZM2G059361 or LOC100272980 [GRMZM2G141256] or GRMZM2G059361 or LOC100272665 [GRMZM2G128577] or GRMZM2G059361 or LOC103639250 [GRMZM2G308351] or GRMZM2G059361 or LOC100282854 [GRMZM2G109743] or GRMZM2G059361 or LOC100384630 [GRMZM2G053958] or GRMZM2G059361 or LOC100381485 [GRMZM2G147191] or GRMZM2G059361 or LOC103633384 [GRMZM2G076981] or GRMZM2G059361 or LOC100216664 [GRMZM2G006119] or GRMZM2G059361 or LOC100280106 [GRMZM2G025885] or GRMZM2G059361 or LOC103629782 [GRMZM2G018037] or GRMZM2G059361 or LOC100273876 [GRMZM2G041694] or GRMZM2G059361 or LOC100282128 [sca1] or GRMZM2G059361 or LOC100284029 [gpm720] or GRMZM2G059361 or LOC100274506 [GRMZM2G043602] or GRMZM2G059361 or LOC100277072 [GRMZM2G128146] or GRMZM2G059361 or gl8 or GRMZM2G059361 or LOC542459 [fdh1] or GRMZM2G059361 or LOC542364 [adh2] or GRMZM2G059361 or LOC100382854 [GRMZM2G047800] or GRMZM2G059361 or LOC103653730 [GRMZM2G087323] or GRMZM2G059361 or LOC100272578 [GRMZM2G149272] or GRMZM2G059361 or GRMZM2G005107 or GRMZM2G059361 or LOC100191925 [GRMZM2G065171] or GRMZM2G059361 or LOC100286255 [GRMZM2G108338] or GRMZM2G059361 or LOC103646607 [GRMZM2G351023] or GRMZM2G059361 or LOC103646611 [GRMZM2G069523] or GRMZM2G059361 or LOC100282413 [GRMZM2G003692] or GRMZM2G059361 or LOC103648195 [GRMZM2G308463] or GRMZM2G059361 or LOC103648197 [GRMZM2G066840] or GRMZM2G059361 or LOC100273217 [GRMZM2G154007] or GRMZM2G059361 or LOC100193894 [GRMZM2G397055] or GRMZM2G059361 or LOC100282692 [GRMZM2G141799] or GRMZM2G059361 or ts2 or GRMZM2G059361 or LOC100192507 [GRMZM2G464885] or GRMZM2G059361 or LOC100272357 [GRMZM2G152981] or GRMZM2G059361 or LOC100383565 [GRMZM2G152975] or GRMZM2G059361 or LOC100286139 [GRMZM2G115442] or GRMZM2G059361 or LOC542363 [adh1] or GRMZM2G059361 or LOC103644286 [GRMZM2G156739] or LOC100272980 [GRMZM5G853065] or LOC100272980 [GRMZM2G141256] or LOC100272980 [GRMZM5G853065] or LOC100272665 [GRMZM2G128577] or LOC100272980 [GRMZM5G853065] or LOC103639250 [GRMZM2G308351] or LOC100272980 [GRMZM5G853065] or LOC100282854 [GRMZM2G109743] or LOC100272980 [GRMZM5G853065] or LOC100384630 [GRMZM2G053958] or LOC100272980 [GRMZM5G853065] or LOC100381485 [GRMZM2G147191] or LOC100272980 [GRMZM5G853065] or LOC103633384 [GRMZM2G076981] or LOC100272980 [GRMZM5G853065] or LOC100216664 [GRMZM2G006119] or LOC100272980 [GRMZM5G853065] or LOC100280106 [GRMZM2G025885] or LOC100272980 [GRMZM5G853065] or LOC103629782 [GRMZM2G018037] or LOC100272980 [GRMZM5G853065] or LOC100273876 [GRMZM2G041694] or LOC100272980 [GRMZM5G853065] or LOC100282128 [sca1] or LOC100272980 [GRMZM5G853065] or LOC100284029 [gpm720] or LOC100272980 [GRMZM5G853065] or LOC100274506 [GRMZM2G043602] or LOC100272980 [GRMZM5G853065] or LOC100277072 [GRMZM2G128146] or LOC100272980 [GRMZM5G853065] or gl8 or LOC100272980 [GRMZM5G853065] or LOC542459 [fdh1] or LOC100272980 [GRMZM5G853065] or LOC542364 [adh2] or LOC100272980 [GRMZM5G853065] or LOC100382854 [GRMZM2G047800] or LOC100272980 [GRMZM5G853065] or LOC103653730 [GRMZM2G087323] or LOC100272980 [GRMZM5G853065] or LOC100272578 [GRMZM2G149272] or LOC100272980 [GRMZM5G853065] or GRMZM2G005107 or LOC100272980 [GRMZM5G853065] or LOC100191925 [GRMZM2G065171] or LOC100272980 [GRMZM5G853065] or LOC100286255 [GRMZM2G108338] or LOC100272980 [GRMZM5G853065] or LOC103646607 [GRMZM2G351023] or LOC100272980 [GRMZM5G853065] or LOC103646611 [GRMZM2G069523] or LOC100272980 [GRMZM5G853065] or LOC100282413 [GRMZM2G003692] or LOC100272980 [GRMZM5G853065] or LOC103648195 [GRMZM2G308463] or LOC100272980 [GRMZM5G853065] or LOC103648197 [GRMZM2G066840] or LOC100272980 [GRMZM5G853065] or LOC100273217 [GRMZM2G154007] or LOC100272980 [GRMZM5G853065] or LOC100193894 [GRMZM2G397055] or LOC100272980 [GRMZM5G853065] or LOC100282692 [GRMZM2G141799] or LOC100272980 [GRMZM5G853065] or ts2 or LOC100272980 [GRMZM5G853065] or LOC100192507 [GRMZM2G464885] or LOC100272980 [GRMZM5G853065] or LOC100272357 [GRMZM2G152981] or LOC100272980 [GRMZM5G853065] or LOC100383565 [GRMZM2G152975] or LOC100272980 [GRMZM5G853065] or LOC100286139 [GRMZM2G115442] or LOC100272980 [GRMZM5G853065] or LOC542363 [adh1] or LOC100272980 [GRMZM5G853065] or LOC103644286 [GRMZM2G156739] or LOC100272980 [GRMZM2G141256] or LOC100272665 [GRMZM2G128577] or LOC100272980 [GRMZM2G141256] or LOC103639250 [GRMZM2G308351] or LOC100272980 [GRMZM2G141256] or LOC100282854 [GRMZM2G109743] or LOC100272980 [GRMZM2G141256] or LOC100384630 [GRMZM2G053958] or LOC100272980 [GRMZM2G141256] or LOC100381485 [GRMZM2G147191] or LOC100272980 [GRMZM2G141256] or LOC103633384 [GRMZM2G076981] or LOC100272980 [GRMZM2G141256] or LOC100216664 [GRMZM2G006119] or LOC100272980 [GRMZM2G141256] or LOC100280106 [GRMZM2G025885] or LOC100272980 [GRMZM2G141256] or LOC103629782 [GRMZM2G018037] or LOC100272980 [GRMZM2G141256] or LOC100273876 [GRMZM2G041694] or LOC100272980 [GRMZM2G141256] or LOC100282128 [sca1] or LOC100272980 [GRMZM2G141256] or LOC100284029 [gpm720] or LOC100272980 [GRMZM2G141256] or LOC100274506 [GRMZM2G043602] or LOC100272980 [GRMZM2G141256] or LOC100277072 [GRMZM2G128146] or LOC100272980 [GRMZM2G141256] or gl8 or LOC100272980 [GRMZM2G141256] or LOC542459 [fdh1] or LOC100272980 [GRMZM2G141256] or LOC542364 [adh2] or LOC100272980 [GRMZM2G141256] or LOC100382854 [GRMZM2G047800] or LOC100272980 [GRMZM2G141256] or LOC103653730 [GRMZM2G087323] or LOC100272980 [GRMZM2G141256] or LOC100272578 [GRMZM2G149272] or LOC100272980 [GRMZM2G141256] or GRMZM2G005107 or LOC100272980 [GRMZM2G141256] or LOC100191925 [GRMZM2G065171] or LOC100272980 [GRMZM2G141256] or LOC100286255 [GRMZM2G108338] or LOC100272980 [GRMZM2G141256] or LOC103646607 [GRMZM2G351023] or LOC100272980 [GRMZM2G141256] or LOC103646611 [GRMZM2G069523] or LOC100272980 [GRMZM2G141256] or LOC100282413 [GRMZM2G003692] or LOC100272980 [GRMZM2G141256] or LOC103648195 [GRMZM2G308463] or LOC100272980 [GRMZM2G141256] or LOC103648197 [GRMZM2G066840] or LOC100272980 [GRMZM2G141256] or LOC100273217 [GRMZM2G154007] or LOC100272980 [GRMZM2G141256] or LOC100193894 [GRMZM2G397055] or LOC100272980 [GRMZM2G141256] or LOC100282692 [GRMZM2G141799] or LOC100272980 [GRMZM2G141256] or ts2 or LOC100272980 [GRMZM2G141256]